Citric Acid Cycle in Lysobacter capsici
Subsystem of KBase model GCF_001442785.1, a genome-scale metabolic model of Lysobacter capsici. It holds 3 reactions and 5 genes.
The model file names no subsystems; reactions are grouped by the subsystem or pathway that their identifiers have in BiGG, VMH, KEGG or MetaCyc, so a group may be only a fragment of its pathway.

- Fumarate + 2-Demethylmenaquinol 8 <=> Succinate + 2-Demethylmenaquinone 8 in the cytosol. fumarate reductase (EC 1.3.99.1), encoded by LC55x_RS09705 or (LC55x_RS09695 and LC55x_RS09700) or (LC55x_RS09705 and LC55x_RS09710).
- Fumarate + Menaquinol 8 <=> Succinate + Menaquinone 8 in the cytosol. fumarate reductase (EC 1.3.99.1), encoded by LC55x_RS09705 or (LC55x_RS09695 and LC55x_RS09700) or (LC55x_RS09705 and LC55x_RS09710).
- L-Malate + Menaquinone 8 => Oxaloacetate + Menaquinol 8 in the cytosol. Malate dehydrogenase (menaquinone 8 as acceptor) (EC 1.1.99.16), encoded by LC55x_RS12020.

Genes: LC55x_RS09705, LC55x_RS09695, LC55x_RS09700, LC55x_RS09710, LC55x_RS12020